# Metabolic pathways - Thermococcus litoralis (part 1 of 3)
KEGG pathway tlt01100
Organism: Thermococcus litoralis (Prokaryotes > Archaea > Methanobacteriota > Thermococcus)
Derived from the reference map by orthology, which does not show that the pathway is active here.
Class: Pathway map

## Glycolysis (Embden-Meyerhof pathway), glucose => pyruvate (module M00001, complete in this genome)
Step 1: alpha-D-Glucose <=> alpha-D-Glucose 6-phosphate. alpha-D-Glucose + ADP <=> alpha-D-Glucose 6-phosphate + AMP (R09085, EC 2.7.1.147). Catalysed by ADP-dependent phosphofructokinase/glucokinase: OCC_01044, OCC_09701.
Step 2: alpha-D-Glucose 6-phosphate <=> D-Fructose 6-phosphate (R13199, EC 5.3.1.9). Catalysed by glucose-6-phosphate isomerase, archaeal: OCC_02282.
Step 3: D-Fructose 6-phosphate <=> D-Fructose 1,6-bisphosphate. ADP + D-Fructose 6-phosphate <=> AMP + D-Fructose 1,6-bisphosphate (R05805, EC 2.7.1.146). Catalysed by ADP-dependent phosphofructokinase/glucokinase: OCC_01044, OCC_09701.
Step 4: D-Fructose 1,6-bisphosphate <=> Glycerone phosphate + D-Glyceraldehyde 3-phosphate (R01068, EC 4.1.2.13). Catalysed by fructose 1,6-bisphosphate aldolase/phosphatase: OCC_05821; fructose-bisphosphate aldolase, class I: OCC_09591.
Step 5: Glycerone phosphate <=> D-Glyceraldehyde 3-phosphate. D-Glyceraldehyde 3-phosphate <=> Glycerone phosphate (R01015, EC 5.3.1.1). Catalysed by triosephosphate isomerase (TIM): OCC_05831.
Step 6: D-Glyceraldehyde 3-phosphate <=> 3-Phospho-D-glyceroyl phosphate. D-Glyceraldehyde 3-phosphate + Orthophosphate + NAD+ <=> 3-Phospho-D-glyceroyl phosphate + NADH + H+ (R01061, EC 1.2.1.59). Catalysed by glyceraldehyde-3-phosphate dehydrogenase (NAD(P)+) (phosphorylating): OCC_07249. Alternatively: D-Glyceraldehyde 3-phosphate + Orthophosphate + NADP+ <=> 3-Phospho-D-glyceroyl phosphate + NADPH + H+ (R01063, EC 1.2.1.59). Catalysed by glyceraldehyde-3-phosphate dehydrogenase (NAD(P)+) (phosphorylating): OCC_07249.
Step 7: 3-Phospho-D-glyceroyl phosphate <=> 3-Phospho-D-glycerate. ATP + 3-Phospho-D-glycerate <=> ADP + 3-Phospho-D-glyceroyl phosphate (R01512, EC 2.7.2.3). Catalysed by phosphoglycerate kinase: OCC_09511.
  Alternative to steps 6-7: D-Glyceraldehyde 3-phosphate <=> 3-Phospho-D-glycerate. D-Glyceraldehyde 3-phosphate + H2O + 2 Oxidized ferredoxin <=> 3-Phospho-D-glycerate + 2 H+ + 2 Reduced ferredoxin (R07159, EC 1.2.7.6). Catalysed by glyceraldehyde-3-phosphate dehydrogenase (ferredoxin): OCC_05826.
Step 8: 3-Phospho-D-glycerate <=> 2-Phospho-D-glycerate. 2-Phospho-D-glycerate <=> 3-Phospho-D-glycerate (R01518, EC 5.4.2.11, 5.4.2.12). Catalysed by 2,3-bisphosphoglycerate-dependent phosphoglycerate mutase: OCC_04777; 2,3-bisphosphoglycerate-independent phosphoglycerate mutase: OCC_11994.
Step 9: 2-Phospho-D-glycerate <=> Phosphoenolpyruvate. 2-Phospho-D-glycerate <=> Phosphoenolpyruvate + H2O (R00658, EC 4.2.1.11). Catalysed by enolase 1/2/3: OCC_03612, eno (OCC_11115).
Step 10: Phosphoenolpyruvate <=> Pyruvate. ATP + Pyruvate <=> ADP + Phosphoenolpyruvate (R00200, EC 2.7.1.40). Catalysed by pyruvate kinase: OCC_05009.

## Gluconeogenesis, oxaloacetate => fructose-6P (module M00003, complete in this genome)
Step 1: Oxaloacetate <=> Phosphoenolpyruvate. GTP + Oxaloacetate <=> GDP + Phosphoenolpyruvate + CO2 (R00431, EC 4.1.1.32). Catalysed by phosphoenolpyruvate carboxykinase (GTP): OCC_11542. Alternatively: ITP + Oxaloacetate <=> IDP + Phosphoenolpyruvate + CO2 (R00726, EC 4.1.1.32). Catalysed by phosphoenolpyruvate carboxykinase (GTP): OCC_11542.
Step 2: Phosphoenolpyruvate <=> 2-Phospho-D-glycerate. Reaction R00658 (OCC_03612, eno), as in step 9 of module M00001.
Step 3: 2-Phospho-D-glycerate <=> 3-Phospho-D-glycerate. Reaction R01518 (OCC_04777, OCC_11994), as in step 8 of module M00001.
Step 4: 3-Phospho-D-glycerate <=> 3-Phospho-D-glyceroyl phosphate. Reaction R01512 (OCC_09511), as in step 7 of module M00001.
Step 5: 3-Phospho-D-glyceroyl phosphate <=> D-Glyceraldehyde 3-phosphate. Reaction R01061 (OCC_07249), as in step 6 of module M00001. Alternatively: Reaction R01063 (OCC_07249), as in step 6 of module M00001.
Step 6: D-Glyceraldehyde 3-phosphate <=> Glycerone phosphate. Reaction R01015 (OCC_05831), as in step 5 of module M00001.
Step 7: Glycerone phosphate + D-Glyceraldehyde 3-phosphate <=> D-Fructose 1,6-bisphosphate. Reaction R01068 (OCC_05821, OCC_09591), as in step 4 of module M00001.
Step 8: D-Fructose 1,6-bisphosphate <=> D-Fructose 6-phosphate. D-Fructose 1,6-bisphosphate + H2O <=> D-Fructose 6-phosphate + Orthophosphate (R00762, EC 3.1.3.11). Catalysed by fructose 1,6-bisphosphate aldolase/phosphatase: OCC_05821.

## Pentose bisphosphate pathway (nucleoside degradation), archaea, nucleoside/NMP => 3-PGA/glycerone phosphate (module M00968, complete in this genome)
Step 1: Uridine <=> alpha-D-Ribose 1-phosphate. Uridine + Orthophosphate <=> Uracil + alpha-D-Ribose 1-phosphate (R01876, EC 2.4.2.3). Catalysed by uridine phosphorylase: OCC_05961.
Step 2: New starting compound: Guanosine <=> alpha-D-Ribose 1-phosphate. Guanosine + Orthophosphate <=> Guanine + alpha-D-Ribose 1-phosphate (R02147, EC 2.4.2.15). Catalysed by guanosine phosphorylase: OCC_03713.
Step 3: alpha-D-Ribose 1-phosphate <=> D-Ribose 1,5-bisphosphate. ADP + alpha-D-Ribose 1-phosphate <=> AMP + D-Ribose 1,5-bisphosphate (R11535, EC 2.7.1.212). Catalysed by alpha-D-ribose-1-phosphate 5-kinase (ADP): OCC_07421.
Step 4: New starting compound: AMP <=> D-Ribose 1,5-bisphosphate. AMP + Orthophosphate <=> Adenine + D-Ribose 1,5-bisphosphate (R10836, EC 2.4.2.57). Catalysed by AMP phosphorylase: OCC_02747.
Step 5: New starting compound: CMP <=> D-Ribose 1,5-bisphosphate. CMP + Orthophosphate <=> Cytosine + D-Ribose 1,5-bisphosphate (R10837, EC 2.4.2.57). Catalysed by AMP phosphorylase: OCC_02747.
Step 6: New starting compound: UMP <=> D-Ribose 1,5-bisphosphate. UMP + Orthophosphate <=> Uracil + D-Ribose 1,5-bisphosphate (R10838, EC 2.4.2.57). Catalysed by AMP phosphorylase: OCC_02747.
Step 7: D-Ribose 1,5-bisphosphate <=> D-Ribulose 1,5-bisphosphate (R10555, EC 5.3.1.29). Catalysed by ribose 1,5-bisphosphate isomerase: OCC_04330.
Step 8: D-Ribulose 1,5-bisphosphate <=> 3-Phospho-D-glycerate. D-Ribulose 1,5-bisphosphate + Oxygen <=> 3-Phospho-D-glycerate + 2-Phosphoglycolate (R03140, EC 4.1.1.39). Catalysed by ribulose-bisphosphate carboxylase large chain: OCC_12446.
Step 9: From the product of step 7: D-Ribulose 1,5-bisphosphate <=> D-Ribulose 1-phosphate. Reaction R13090. No gene is listed for this step.
Step 10: D-Ribulose 1-phosphate <=> Glycerone phosphate. D-Ribulose 1-phosphate <=> Glycerone phosphate + Glycolaldehyde (R12696, EC 4.1.2.17). Catalysed by L-fuculose-phosphate aldolase: OCC_00992.

## C5 isoprenoid biosynthesis, mevalonate pathway, archaea (module M00849, complete in this genome)
Step 1: Acetyl-CoA <=> Acetoacetyl-CoA. 2 Acetyl-CoA <=> CoA + Acetoacetyl-CoA (R00238, EC 2.3.1.9). Catalysed by acetyl-CoA C-acetyltransferase: OCC_11080.
Step 2: Acetoacetyl-CoA + Acetyl-CoA <=> (S)-3-Hydroxy-3-methylglutaryl-CoA. (S)-3-Hydroxy-3-methylglutaryl-CoA + CoA <=> Acetyl-CoA + H2O + Acetoacetyl-CoA (R01978, EC 2.3.3.10). Catalysed by hydroxymethylglutaryl-CoA synthase: OCC_11085.
Step 3: (S)-3-Hydroxy-3-methylglutaryl-CoA <=> (R)-Mevalonate. (R)-Mevalonate + CoA + 2 NADP+ <=> (S)-3-Hydroxy-3-methylglutaryl-CoA + 2 NADPH + 2 H+ (R02082, EC 1.1.1.34). Catalysed by hydroxymethylglutaryl-CoA reductase (NADPH): OCC_04595.
Step 4: (R)-Mevalonate <=> (R)-5-Phosphomevalonate. ATP + (R)-Mevalonate <=> ADP + (R)-5-Phosphomevalonate (R02245, EC 2.7.1.36). Catalysed by mevalonate kinase: OCC_01029.
Step 5: (R)-5-Phosphomevalonate <=> trans-Anhydromevalonate 5-phosphate. (R)-5-Phosphomevalonate <=> trans-Anhydromevalonate 5-phosphate + H2O (R12894, EC 4.2.1.182). Catalysed by phosphomecalonate degydratase small subunit: OCC_10319; phosphomecalonate degydratase large subunit: OCC_10324.
Step 6: trans-Anhydromevalonate 5-phosphate <=> Isopentenyl phosphate. trans-Anhydromevalonate 5-phosphate <=> Isopentenyl phosphate + CO2 (R12895, EC 4.1.1.126). Catalysed by flavin prenyltransferase: OCC_07821; anhydromevalonate phosphate decarboxylase: OCC_04640.
Step 7: From the product of step 3: (R)-Mevalonate <=> (R)-Mevalonate 3-phosphate. Reaction R10779. No gene is listed for this step.
Step 8: (R)-Mevalonate 3-phosphate <=> (R)-Mevalonate 3,5-bisphosphate. Reaction R10780. No gene is listed for this step.
Step 9: (R)-Mevalonate 3,5-bisphosphate <=> Isopentenyl phosphate. Reaction R10781. No gene is listed for this step.
Step 10: Isopentenyl phosphate <=> Isopentenyl diphosphate. ATP + Isopentenyl phosphate <=> ADP + Isopentenyl diphosphate (R10093, EC 2.7.4.26). Catalysed by isopentenyl phosphate kinase: OCC_01024.
Step 11: Isopentenyl diphosphate <=> Dimethylallyl diphosphate (R01123, EC 5.3.3.2). Catalysed by isopentenyl-diphosphate Delta-isomerase: OCC_06524.

## Coenzyme A biosynthesis, archaea, 2-oxoisovalerate => 4-phosphopantoate => CoA (module M00914, complete in this genome)
Step 1: 3-Methyl-2-oxobutanoic acid <=> 2-Dehydropantoate. 5,10-Methylenetetrahydrofolate + 3-Methyl-2-oxobutanoic acid + H2O <=> Tetrahydrofolate + 2-Dehydropantoate (R01226, EC 2.1.2.11). Catalysed by 3-methyl-2-oxobutanoate hydroxymethyltransferase: OCC_11809.
Step 2: 2-Dehydropantoate <=> (R)-Pantoate. (R)-Pantoate + NADP+ <=> 2-Dehydropantoate + NADPH + H+ (R02472, EC 1.1.1.169). Catalysed by 2-dehydropantoate 2-reductase: OCC_08340.
Step 3: (R)-Pantoate <=> (R)-4-Phosphopantoate. ATP + (R)-Pantoate <=> ADP + (R)-4-Phosphopantoate (R09378, EC 2.7.1.169). Catalysed by pantoate kinase: OCC_10140.
Step 4: (R)-4-Phosphopantoate <=> D-4'-Phosphopantothenate. ATP + (R)-4-Phosphopantoate + beta-Alanine <=> AMP + Diphosphate + D-4'-Phosphopantothenate (R09379, EC 6.3.2.36). Catalysed by 4-phosphopantoate---beta-alanine ligase: OCC_04345.
Step 5: D-4'-Phosphopantothenate <=> (R)-4'-Phosphopantothenoyl-L-cysteine. CTP + D-4'-Phosphopantothenate + L-Cysteine <=> CMP + Diphosphate + (R)-4'-Phosphopantothenoyl-L-cysteine (R04231, EC 6.3.2.5). Catalysed by phosphopantothenoylcysteine decarboxylase / phosphopantothenate---cysteine ligase: OCC_11177.
Step 6: (R)-4'-Phosphopantothenoyl-L-cysteine <=> Pantetheine 4'-phosphate. (R)-4'-Phosphopantothenoyl-L-cysteine <=> Pantetheine 4'-phosphate + CO2 (R03269, EC 4.1.1.36). Catalysed by phosphopantothenoylcysteine decarboxylase / phosphopantothenate---cysteine ligase: OCC_11177.
Step 7: Pantetheine 4'-phosphate <=> Dephospho-CoA. ATP + Pantetheine 4'-phosphate <=> Diphosphate + Dephospho-CoA (R03035, EC 2.7.7.3). Catalysed by pantetheine-phosphate adenylyltransferase: OCC_00247.
Step 8: Dephospho-CoA <=> CoA. GTP + Dephospho-CoA <=> GDP + CoA (R12608, EC 2.7.1.237). Catalysed by GTP-dependent dephospho-CoA kinase: OCC_01504.

## Shikimate pathway, phosphoenolpyruvate + erythrose-4P => chorismate (module M00022, complete in this genome)
Step 1: Phosphoenolpyruvate + D-Erythrose 4-phosphate <=> 2-Dehydro-3-deoxy-D-arabino-heptonate 7-phosphate. Phosphoenolpyruvate + D-Erythrose 4-phosphate + H2O <=> 2-Dehydro-3-deoxy-D-arabino-heptonate 7-phosphate + Orthophosphate (R01826, EC 2.5.1.54). Catalysed by 3-deoxy-7-phosphoheptulonate synthase: OCC_05566.
Step 2: 2-Dehydro-3-deoxy-D-arabino-heptonate 7-phosphate <=> 3-Dehydroquinate. 2-Dehydro-3-deoxy-D-arabino-heptonate 7-phosphate <=> 3-Dehydroquinate + Orthophosphate (R03083, EC 4.2.3.4). Catalysed by 3-dehydroquinate synthase: OCC_05561.
Step 3: 3-Dehydroquinate <=> 3-Dehydroshikimate. 3-Dehydroquinate <=> 3-Dehydroshikimate + H2O (R03084, EC 4.2.1.10). Catalysed by 3-dehydroquinate dehydratase I: OCC_14105.
Step 4: 3-Dehydroshikimate <=> Shikimate. Shikimate + NADP+ <=> 3-Dehydroshikimate + NADPH + H+ (R02413, EC 1.1.1.25). Catalysed by shikimate dehydrogenase: OCC_05546.
Step 5: Shikimate <=> Shikimate 3-phosphate. ATP + Shikimate <=> ADP + Shikimate 3-phosphate (R02412, EC 2.7.1.71). Catalysed by shikimate kinase: OCC_14095.
Step 6: Shikimate 3-phosphate <=> 5-O-(1-Carboxyvinyl)-3-phosphoshikimate. Phosphoenolpyruvate + Shikimate 3-phosphate <=> Orthophosphate + 5-O-(1-Carboxyvinyl)-3-phosphoshikimate (R03460, EC 2.5.1.19). Catalysed by 3-phosphoshikimate 1-carboxyvinyltransferase: OCC_05531.
Step 7: 5-O-(1-Carboxyvinyl)-3-phosphoshikimate <=> Chorismate. 5-O-(1-Carboxyvinyl)-3-phosphoshikimate <=> Chorismate + Orthophosphate (R01714, EC 4.2.3.5). Catalysed by chorismate synthase: OCC_05526.

## Tryptophan biosynthesis, chorismate => tryptophan (module M00023, complete in this genome)
Step 1: Chorismate <=> Anthranilate. Chorismate + Ammonia <=> Anthranilate + Pyruvate + H2O (R00985, EC 4.1.3.27). Catalysed by anthranilate synthase component I: OCC_05481; anthranilate synthase component II: OCC_05486. Alternatively: Chorismate + L-Glutamine <=> Anthranilate + Pyruvate + L-Glutamate (R00986, EC 4.1.3.27). Catalysed by anthranilate synthase component I: OCC_05481; anthranilate synthase component II: OCC_05486.
Step 2: Anthranilate <=> N-(5-Phospho-D-ribosyl)anthranilate. N-(5-Phospho-D-ribosyl)anthranilate + Diphosphate <=> Anthranilate + 5-Phospho-alpha-D-ribose 1-diphosphate (R01073, EC 2.4.2.18). Catalysed by anthranilate phosphoribosyltransferase: OCC_05476.
Step 3: N-(5-Phospho-D-ribosyl)anthranilate <=> 1-(2-Carboxyphenylamino)-1-deoxy-D-ribulose 5-phosphate (R03509, EC 5.3.1.24). Catalysed by phosphoribosylanthranilate isomerase: OCC_05491.
Step 4: 1-(2-Carboxyphenylamino)-1-deoxy-D-ribulose 5-phosphate <=> Indoleglycerol phosphate. 1-(2-Carboxyphenylamino)-1-deoxy-D-ribulose 5-phosphate <=> Indoleglycerol phosphate + CO2 + H2O (R03508, EC 4.1.1.48). Catalysed by indole-3-glycerol phosphate synthase: OCC_05471.
Step 5: Indoleglycerol phosphate <=> L-Tryptophan. L-Serine + Indoleglycerol phosphate <=> L-Tryptophan + D-Glyceraldehyde 3-phosphate + H2O (R02722, EC 4.2.1.20). Catalysed by tryptophan synthase alpha chain: OCC_05501; tryptophan synthase beta chain: OCC_05496; tryptophan synthase beta chain: OCC_03392.

## Threonine biosynthesis, aspartate => homoserine => threonine (module M00018, complete in this genome)
Step 1: L-Aspartate <=> 4-Phospho-L-aspartate. ATP + L-Aspartate <=> ADP + 4-Phospho-L-aspartate (R00480, EC 2.7.2.4). Catalysed by aspartate kinase: OCC_03437.
Step 2: 4-Phospho-L-aspartate <=> L-Aspartate 4-semialdehyde. L-Aspartate 4-semialdehyde + Orthophosphate + NADP+ <=> 4-Phospho-L-aspartate + NADPH + H+ (R02291, EC 1.2.1.11). Catalysed by aspartate-semialdehyde dehydrogenase: OCC_03452.
Step 3: L-Aspartate 4-semialdehyde <=> L-Homoserine. L-Homoserine + NAD+ <=> L-Aspartate 4-semialdehyde + NADH + H+ (R01773, EC 1.1.1.3). Catalysed by homoserine dehydrogenase: OCC_04158. Alternatively: L-Homoserine + NADP+ <=> L-Aspartate 4-semialdehyde + NADPH + H+ (R01775, EC 1.1.1.3). Catalysed by homoserine dehydrogenase: OCC_04158.
Step 4: L-Homoserine <=> O-Phospho-L-homoserine. ATP + L-Homoserine <=> ADP + O-Phospho-L-homoserine (R01771, EC 2.7.1.39). Catalysed by homoserine kinase: OCC_03442.
Step 5: O-Phospho-L-homoserine <=> L-Threonine. O-Phospho-L-homoserine + H2O <=> L-Threonine + Orthophosphate (R01466, EC 4.2.3.1). Catalysed by threonine synthase: OCC_03287, OCC_03447, OCC_05966, OCC_08090, OCC_08110, OCC_14495.

## Pyrimidine ribonucleotide biosynthesis, UMP => UDP/UTP,CDP/CTP (module M00052, complete in this genome)
Step 1: UMP <=> UDP. ATP + UMP <=> ADP + UDP (R00158, EC 2.7.4.22). Catalysed by uridylate kinase: OCC_08784.
Step 2: UDP <=> UTP. ATP + UDP <=> ADP + UTP (R00156, EC 2.7.4.6). Catalysed by nucleoside-diphosphate kinase: OCC_05169.
Step 3: UTP <=> CTP. ATP + UTP + Ammonia <=> ADP + Orthophosphate + CTP (R00571, EC 6.3.4.2). Catalysed by CTP synthase: pyrG (OCC_08023). Alternatively: ATP + UTP + L-Glutamine + H2O <=> ADP + Orthophosphate + CTP + L-Glutamate (R00573, EC 6.3.4.2). Catalysed by CTP synthase: pyrG.
Step 4: CTP <=> CDP. ATP + CDP <=> ADP + CTP (R00570, EC 2.7.4.6). Catalysed by nucleoside-diphosphate kinase: OCC_05169.

## Molybdenum cofactor biosynthesis, GTP => molybdenum cofactor (module M00880, complete in this genome)
Step 1: GTP <=> (8S)-3',8-Cyclo-7,8-dihydroguanosine 5'-triphosphate. GTP + S-Adenosyl-L-methionine + Reduced acceptor <=> (8S)-3',8-Cyclo-7,8-dihydroguanosine 5'-triphosphate + 5'-Deoxyadenosine + L-Methionine + Acceptor (R09394, EC 4.1.99.22). Catalysed by GTP 3',8-cyclase: OCC_06886.
Step 2: (8S)-3',8-Cyclo-7,8-dihydroguanosine 5'-triphosphate <=> Precursor Z. (8S)-3',8-Cyclo-7,8-dihydroguanosine 5'-triphosphate + H2O <=> Precursor Z + Diphosphate (R11372, EC 4.6.1.17). Catalysed by cyclic pyranopterin monophosphate synthase: OCC_11754.
Step 3: Precursor Z <=> Molybdopterin. Precursor Z + 2 Thiocarboxy-[sulfur-carrier protein] <=> Molybdopterin + 2 Sulfur-carrier protein (R09395, EC 2.8.1.12). Catalysed by molybdopterin synthase catalytic subunit: OCC_07356.
Step 4: Molybdopterin <=> Adenylated molybdopterin. ATP + Molybdopterin <=> Diphosphate + Adenylated molybdopterin (R09726, EC 2.7.7.75). Catalysed by molybdopterin adenylyltransferase: OCC_07314.
Step 5: Adenylated molybdopterin <=> Molybdoenzyme molybdenum cofactor. Adenylated molybdopterin + Molybdate <=> Molybdoenzyme molybdenum cofactor + AMP + H2O (R09735, EC 2.10.1.1). Catalysed by molybdopterin molybdotransferase: OCC_05419, OCC_07309.

## Thiamine biosynthesis, archaea, AIR (+ NAD+) => TMP/TPP (module M00896, complete in this genome)
Step 1: Glycine + NAD+ <=> ADP-5-ethyl-4-methylthiazole-2-carboxylate. NAD+ + Glycine + Hydrogen sulfide <=> Nicotinamide + ADP-5-ethyl-4-methylthiazole-2-carboxylate + 3 H2O (R12026, EC 2.4.2.59). Catalysed by sulfide-dependent adenosine diphosphate thiazole synthase: OCC_06556.
Step 2: ADP-5-ethyl-4-methylthiazole-2-carboxylate <=> 2-(2-Carboxy-4-methylthiazol-5-yl)ethyl phosphate. Reaction R10711. No gene is listed for this step.
Step 3: New starting compound: Aminoimidazole ribotide <=> 4-Amino-2-methyl-5-(phosphooxymethyl)pyrimidine. Aminoimidazole ribotide + S-Adenosyl-L-methionine <=> 4-Amino-2-methyl-5-(phosphooxymethyl)pyrimidine + 5'-Deoxyadenosine + L-Methionine + Formate + CO (R03472, EC 4.1.99.17). Catalysed by phosphomethylpyrimidine synthase: OCC_06561.
Step 4: 4-Amino-2-methyl-5-(phosphooxymethyl)pyrimidine <=> 4-Amino-5-hydroxymethyl-2-methylpyrimidine diphosphate. ATP + 4-Amino-2-methyl-5-(phosphooxymethyl)pyrimidine <=> ADP + 4-Amino-5-hydroxymethyl-2-methylpyrimidine diphosphate (R04509, EC 2.7.4.7). Catalysed by hydroxymethylpyrimidine kinase / phosphomethylpyrimidine kinase / thiamine-phosphate diphosphorylase: OCC_04964.
Step 5: 4-Amino-5-hydroxymethyl-2-methylpyrimidine diphosphate + 2-(2-Carboxy-4-methylthiazol-5-yl)ethyl phosphate <=> Thiamin monophosphate. 4-Amino-5-hydroxymethyl-2-methylpyrimidine diphosphate + 2-(2-Carboxy-4-methylthiazol-5-yl)ethyl phosphate <=> Thiamin monophosphate + Diphosphate + CO2 (R10712, EC 2.5.1.3). Catalysed by thiamine-phosphate pyrophosphorylase: OCC_04974; hydroxymethylpyrimidine kinase / phosphomethylpyrimidine kinase / thiamine-phosphate diphosphorylase: OCC_04964.
Step 6: Thiamin monophosphate <=> Thiamin diphosphate. ATP + Thiamin monophosphate <=> ADP + Thiamin diphosphate (R00617, EC 2.7.4.16). Catalysed by thiamine-monophosphate kinase: OCC_04465.

## Methionine degradation (module M00035, complete in this genome)
Step 1: L-Methionine <=> S-Adenosyl-L-methionine. Orthophosphate + Diphosphate + S-Adenosyl-L-methionine <=> ATP + L-Methionine + H2O (R00177, EC 2.5.1.6). Catalysed by S-adenosylmethionine synthetase: OCC_08525.
Step 2: S-Adenosyl-L-methionine <=> S-Adenosyl-L-homocysteine. S-Adenosyl-L-methionine + DNA cytosine <=> S-Adenosyl-L-homocysteine + 5-Methylcytosine in DNA (R04858, EC 2.1.1.37). Catalysed by DNA (cytosine-5)-methyltransferase 1: OCC_07883.
Step 3: S-Adenosyl-L-homocysteine <=> L-Homocysteine. S-Adenosyl-L-homocysteine + H2O <=> Adenosine + L-Homocysteine (R00192, EC 3.13.2.1). Catalysed by adenosylhomocysteinase: OCC_02422.
Step 4: L-Serine + L-Homocysteine <=> L-Cystathionine. L-Serine + L-Homocysteine <=> L-Cystathionine + H2O (R01290, EC 4.2.1.22). Catalysed by cystathionine beta-synthase: OCC_05691.

## Adenine ribonucleotide biosynthesis, IMP => ADP,ATP (module M00049, complete in this genome)
Step 1: IMP <=> N6-(1,2-Dicarboxyethyl)-AMP. GTP + IMP + L-Aspartate <=> GDP + Orthophosphate + N6-(1,2-Dicarboxyethyl)-AMP (R01135, EC 6.3.4.4). Catalysed by adenylosuccinate synthase: OCC_02397.
Step 2: N6-(1,2-Dicarboxyethyl)-AMP <=> AMP. N6-(1,2-Dicarboxyethyl)-AMP <=> Fumarate + AMP (R01083, EC 4.3.2.2). Catalysed by adenylosuccinate lyase: OCC_01109.
Step 3: AMP <=> ADP. ATP + AMP <=> 2 ADP (R00127, EC 2.7.4.3). Catalysed by adenylate kinase: OCC_00140, OCC_01994, OCC_12076; adenylate kinase: OCC_08535.
Step 4: ADP <=> ATP. ATP + NDP <=> ADP + Nucleoside triphosphate (R00331, EC 2.7.4.6). Catalysed by nucleoside-diphosphate kinase: OCC_05169.

## Polyamine biosynthesis, arginine => agmatine => putrescine => spermidine (module M00133, complete in this genome)
Step 1: L-Arginine <=> Agmatine. L-Arginine <=> Agmatine + CO2 (R00566, EC 4.1.1.19). Catalysed by arginine decarboxylase: OCC_02492.
Step 2: Agmatine <=> Putrescine. Agmatine + H2O <=> Putrescine + Urea (R01157, EC 3.5.3.11). Catalysed by agmatinase: OCC_08105, OCC_09666, OCC_09928.
Step 3: New starting compound: S-Adenosyl-L-methionine <=> S-Adenosylmethioninamine. S-Adenosyl-L-methionine + H+ <=> S-Adenosylmethioninamine + CO2 (R00178, EC 4.1.1.50). Catalysed by S-adenosylmethionine decarboxylase: OCC_02487, OCC_09204.
Step 4: S-Adenosylmethioninamine + Putrescine <=> Spermidine. S-Adenosylmethioninamine + Putrescine <=> 5'-Methylthioadenosine + Spermidine (R01920, EC 2.5.1.16). Catalysed by spermidine synthase: OCC_02482.

## Glycogen biosynthesis, glucose-1P => glycogen/starch (module M00854, complete in this genome)
Step 1: D-Glucose 1-phosphate <=> UDP-glucose. UTP + D-Glucose 1-phosphate <=> Diphosphate + UDP-glucose (R00289, EC 2.7.7.9). Catalysed by UTP--glucose-1-phosphate uridylyltransferase: OCC_01449.
Step 2: UDP-glucose <=> Amylose. UDP-glucose + Amylose <=> UDP + Amylose (R00292, EC 2.4.1.242). Catalysed by glycogen synthase: OCC_09339.
Step 3: From the substrate of step 1: D-Glucose 1-phosphate <=> ADP-glucose. Reaction R00948. No gene is listed for this step.
Step 4: ADP-glucose <=> Amylose. ADP-glucose + Amylose <=> ADP + Amylose (R02421, EC 2.4.1.242). Catalysed by glycogen synthase: OCC_09339.
Step 5: Amylose <=> Starch (R02110, EC 2.4.1.18). Catalysed by 1,4-alpha-glucan branching enzyme: OCC_00105.

## UDP-GlcNAc biosynthesis, prokaryotes, Fru-6P => UDP-GlcNAc (module M00909, complete in this genome)
Step 1: D-Fructose 6-phosphate <=> D-Glucosamine 6-phosphate. L-Glutamine + D-Fructose 6-phosphate <=> L-Glutamate + D-Glucosamine 6-phosphate (R00768, EC 2.6.1.16). Catalysed by glutamine---fructose-6-phosphate transaminase (isomerizing): OCC_09878.
Step 2: D-Glucosamine 6-phosphate <=> alpha-D-Glucosamine 1-phosphate. alpha-D-Glucosamine 1-phosphate <=> D-Glucosamine 6-phosphate (R02060, EC 5.4.2.10). Catalysed by phosphoglucosamine mutase: glmM (OCC_11307).
Step 3: alpha-D-Glucosamine 1-phosphate <=> N-Acetyl-alpha-D-glucosamine 1-phosphate. Acetyl-CoA + alpha-D-Glucosamine 1-phosphate <=> CoA + N-Acetyl-alpha-D-glucosamine 1-phosphate (R05332, EC 2.3.1.157). Catalysed by UDP-N-acetylglucosamine diphosphorylase / glucose-1-phosphate thymidylyltransferase / UDP-N-acetylgalactosamine diphosphorylase / glucosamine-1-phosphate N-acetyltransferase / galactosamine-1-phosphate N-acetyltransferase: OCC_08739.
Step 4: N-Acetyl-alpha-D-glucosamine 1-phosphate <=> UDP-N-acetyl-alpha-D-glucosamine. UTP + N-Acetyl-alpha-D-glucosamine 1-phosphate <=> Diphosphate + UDP-N-acetyl-alpha-D-glucosamine (R00416, EC 2.7.7.23). Catalysed by UDP-N-acetylglucosamine diphosphorylase / glucose-1-phosphate thymidylyltransferase / UDP-N-acetylgalactosamine diphosphorylase / glucosamine-1-phosphate N-acetyltransferase / galactosamine-1-phosphate N-acetyltransferase: OCC_08739.

## Thiamine salvage pathway, HMP/HET => TMP (module M00899, complete in this genome)
Step 1: 5-(2-Hydroxyethyl)-4-methylthiazole <=> 4-Methyl-5-(2-phosphooxyethyl)thiazole. ATP + 5-(2-Hydroxyethyl)-4-methylthiazole <=> ADP + 4-Methyl-5-(2-phosphooxyethyl)thiazole (R04448, EC 2.7.1.50). Catalysed by hydroxyethylthiazole kinase: OCC_04979.
Step 2: New starting compound: 4-Amino-5-hydroxymethyl-2-methylpyrimidine <=> 4-Amino-2-methyl-5-(phosphooxymethyl)pyrimidine. ATP + 4-Amino-5-hydroxymethyl-2-methylpyrimidine <=> ADP + 4-Amino-2-methyl-5-(phosphooxymethyl)pyrimidine (R03471, EC 2.7.1.49). Catalysed by hydroxymethylpyrimidine kinase / phosphomethylpyrimidine kinase / thiamine-phosphate diphosphorylase: OCC_04964.
Step 3: 4-Amino-2-methyl-5-(phosphooxymethyl)pyrimidine <=> 4-Amino-5-hydroxymethyl-2-methylpyrimidine diphosphate. Reaction R04509 (OCC_04964), as in step 4 of module M00896.
Step 4: 4-Amino-5-hydroxymethyl-2-methylpyrimidine diphosphate + 4-Methyl-5-(2-phosphooxyethyl)thiazole <=> Thiamin monophosphate. 4-Amino-5-hydroxymethyl-2-methylpyrimidine diphosphate + 4-Methyl-5-(2-phosphooxyethyl)thiazole <=> Diphosphate + Thiamin monophosphate (R03223, EC 2.5.1.3). Catalysed by thiamine-phosphate pyrophosphorylase: OCC_04974; hydroxymethylpyrimidine kinase / phosphomethylpyrimidine kinase / thiamine-phosphate diphosphorylase: OCC_04964.

## Serine biosynthesis, glycerate-3P => serine (module M00020, complete in this genome)
Step 1: 3-Phospho-D-glycerate <=> 3-Phosphonooxypyruvate. 3-Phospho-D-glycerate + NAD+ <=> 3-Phosphonooxypyruvate + NADH + H+ (R01513, EC 1.1.1.95). Catalysed by D-3-phosphoglycerate dehydrogenase / 2-oxoglutarate reductase: OCC_08350.
Step 2: 3-Phosphonooxypyruvate <=> O-Phospho-L-serine. O-Phospho-L-serine + 2-Oxoglutarate <=> 3-Phosphonooxypyruvate + L-Glutamate (R04173, EC 2.6.1.52). Catalysed by phosphoserine transaminase: OCC_11879.
Step 3: O-Phospho-L-serine <=> L-Serine. O-Phospho-L-serine + H2O <=> L-Serine + Orthophosphate (R00582, EC 3.1.3.3). Catalysed by phosphoserine phosphatase: OCC_07581.

## C10-C20 isoprenoid biosynthesis, bacteria (module M00364, complete in this genome)
Step 1: Dimethylallyl diphosphate + Isopentenyl diphosphate <=> Geranyl diphosphate. Dimethylallyl diphosphate + Isopentenyl diphosphate <=> Diphosphate + Geranyl diphosphate (R01658, EC 2.5.1.1). Catalysed by geranylgeranyl diphosphate synthase, type I: OCC_06514.
Step 2: Geranyl diphosphate + Isopentenyl diphosphate <=> trans,trans-Farnesyl diphosphate. Geranyl diphosphate + Isopentenyl diphosphate <=> Diphosphate + trans,trans-Farnesyl diphosphate (R02003, EC 2.5.1.10). Catalysed by geranylgeranyl diphosphate synthase, type I: OCC_06514.
Step 3: trans,trans-Farnesyl diphosphate + Isopentenyl diphosphate <=> Geranylgeranyl diphosphate. trans,trans-Farnesyl diphosphate + Isopentenyl diphosphate <=> Diphosphate + Geranylgeranyl diphosphate (R02061, EC 2.5.1.29). Catalysed by geranylgeranyl diphosphate synthase, type I: OCC_06514.

## Pentose phosphate pathway, archaea, fructose-6P => ribose-5P (module M00580, complete in this genome)
Step 1: D-Fructose 6-phosphate <=> D-arabino-Hex-3-ulose 6-phosphate. D-arabino-Hex-3-ulose 6-phosphate <=> D-Fructose 6-phosphate (R05339, EC 5.3.1.27). Catalysed by 3-hexulose-6-phosphate synthase / 6-phospho-3-hexuloisomerase: OCC_09933.
Step 2: D-arabino-Hex-3-ulose 6-phosphate <=> D-Ribulose 5-phosphate. D-Ribulose 5-phosphate + Formaldehyde <=> D-arabino-Hex-3-ulose 6-phosphate (R05338, EC 4.1.2.43). Catalysed by 3-hexulose-6-phosphate synthase / 6-phospho-3-hexuloisomerase: OCC_09933.
Step 3: D-Ribulose 5-phosphate <=> D-Ribose 5-phosphate. D-Ribose 5-phosphate <=> D-Ribulose 5-phosphate (R01056, EC 5.3.1.6). Catalysed by ribose 5-phosphate isomerase A: OCC_11000.

## GDP-Man biosynthesis, Fru-6P => GDP-Man (module M01000, complete in this genome)
Step 1: D-Fructose 6-phosphate <=> D-Mannose 6-phosphate. D-Mannose 6-phosphate <=> D-Fructose 6-phosphate (R00772, EC 5.3.1.8). Catalysed by mannose-1-phosphate guanylyltransferase / mannose-6-phosphate isomerase: cpsB (OCC_09686).
Step 2: D-Mannose 6-phosphate <=> D-Mannose 1-phosphate (R01818, EC 5.4.2.8). Catalysed by phosphomannomutase / phosphoglucomutase: OCC_09676.
Step 3: D-Mannose 1-phosphate <=> GDP-mannose. GTP + D-Mannose 1-phosphate <=> Diphosphate + GDP-mannose (R00885, EC 2.7.7.13). Catalysed by mannose-1-phosphate guanylyltransferase: OCC_07811, OCC_11547; mannose-1-phosphate guanylyltransferase / mannose-6-phosphate isomerase: cpsB.

## UDP-Gal biosynthesis, Gal => UDP-Gal (module M00554, complete in this genome)
Step 1: alpha-D-Galactose <=> alpha-D-Galactose 1-phosphate. ATP + alpha-D-Galactose <=> ADP + alpha-D-Galactose 1-phosphate (R01092, EC 2.7.1.6). Catalysed by galactokinase: OCC_04460.
Step 2: alpha-D-Galactose 1-phosphate <=> UDP-alpha-D-galactose. UDP-glucose + alpha-D-Galactose 1-phosphate <=> D-Glucose 1-phosphate + UDP-alpha-D-galactose (R00955, EC 2.7.7.12). Catalysed by UDPglucose--hexose-1-phosphate uridylyltransferase: OCC_04440.

## UDP-ManNAcA biosynthesis, UDP-GlcNAc => UDP-ManNAcA (module M01014, complete in this genome)
Step 1: UDP-N-acetyl-alpha-D-glucosamine <=> UDP-N-acetyl-D-mannosamine (R00420, EC 5.1.3.14). Catalysed by UDP-N-acetylglucosamine 2-epimerase (non-hydrolysing): OCC_01734.
Step 2: UDP-N-acetyl-D-mannosamine <=> UDP-N-acetyl-D-mannosaminouronate. UDP-N-acetyl-D-mannosamine + 2 NAD+ + H2O <=> UDP-N-acetyl-D-mannosaminouronate + 2 NADH + 2 H+ (R03317, EC 1.1.1.336). Catalysed by UDP-N-acetyl-D-mannosaminuronic acid dehydrogenase: OCC_01729.

## Reductive pentose phosphate cycle (Calvin cycle) (module M00165, partly present)
Step 1: CO2 + D-Ribulose 1,5-bisphosphate <=> 3-Phospho-D-glycerate. D-Ribulose 1,5-bisphosphate + CO2 + H2O <=> 2 3-Phospho-D-glycerate (R00024, EC 4.1.1.39). Catalysed by ribulose-bisphosphate carboxylase large chain: OCC_12446.
Step 2: 3-Phospho-D-glycerate <=> 3-Phospho-D-glyceroyl phosphate. Reaction R01512 (OCC_09511), as in step 7 of module M00001.
Step 3: 3-Phospho-D-glyceroyl phosphate <=> D-Glyceraldehyde 3-phosphate. Reaction R01061 (OCC_07249), as in step 6 of module M00001. Alternatively: Reaction R01063 (OCC_07249), as in step 6 of module M00001.
Step 4: D-Glyceraldehyde 3-phosphate <=> Glycerone phosphate. Reaction R01015 (OCC_05831), as in step 5 of module M00001.
Step 5: D-Glyceraldehyde 3-phosphate + Glycerone phosphate <=> D-Fructose 1,6-bisphosphate. Reaction R01068 (OCC_05821, OCC_09591), as in step 4 of module M00001.
Step 6: D-Fructose 1,6-bisphosphate <=> D-Fructose 6-phosphate. Reaction R00762 (OCC_05821), as in step 8 of module M00003.
Step 7: D-Fructose 6-phosphate + D-Glyceraldehyde 3-phosphate <=> D-Erythrose 4-phosphate + D-Xylulose 5-phosphate (R01067, EC 2.2.1.1). Catalysed by transketolase: OCC_05571, OCC_05576.
Step 8: D-Erythrose 4-phosphate + Glycerone phosphate <=> Sedoheptulose 1,7-bisphosphate. Sedoheptulose 1,7-bisphosphate <=> Glycerone phosphate + D-Erythrose 4-phosphate (R01829, EC 4.1.2.13). Catalysed by fructose-bisphosphate aldolase, class I: OCC_09591.
Step 9: From the product of step 7: D-Erythrose 4-phosphate + D-Fructose 6-phosphate <=> Sedoheptulose 7-phosphate + D-Glyceraldehyde 3-phosphate. Reaction R08575. No gene is listed for this step.
Step 10: From the product of step 8: Sedoheptulose 1,7-bisphosphate <=> Sedoheptulose 7-phosphate. Reaction R01845. No gene is listed for this step.
Step 11: Sedoheptulose 7-phosphate + D-Glyceraldehyde 3-phosphate <=> D-Ribose 5-phosphate + D-Xylulose 5-phosphate (R01641, EC 2.2.1.1). Catalysed by transketolase: OCC_05571, OCC_05576.
Step 12: D-Ribose 5-phosphate <=> D-Ribulose 5-phosphate. Reaction R01056 (OCC_11000), as in step 3 of module M00580.
Step 13: From the product of step 11: D-Xylulose 5-phosphate <=> D-Ribulose 5-phosphate. Reaction R01529. No gene is listed for this step.
Step 14: D-Ribulose 5-phosphate <=> D-Ribulose 1,5-bisphosphate. Reaction R01523. No gene is listed for this step.

## De novo purine biosynthesis, PRPP + glutamine => IMP (module M00048, partly present)
Step 1: 5-Phospho-alpha-D-ribose 1-diphosphate + L-Glutamine <=> 5-Phosphoribosylamine. 5-Phosphoribosylamine + Diphosphate + L-Glutamate <=> L-Glutamine + 5-Phospho-alpha-D-ribose 1-diphosphate + H2O (R01072, EC 2.4.2.14). Catalysed by amidophosphoribosyltransferase: OCC_06691.
Step 2: 5-Phosphoribosylamine <=> 5'-Phosphoribosylglycinamide. ATP + 5-Phosphoribosylamine + Glycine <=> ADP + Orthophosphate + 5'-Phosphoribosylglycinamide (R04144, EC 6.3.4.13). Catalysed by phosphoribosylamine---glycine ligase: OCC_06661.
Step 3: 5'-Phosphoribosylglycinamide <=> 5'-Phosphoribosyl-N-formylglycinamide. Formate + ATP + 5'-Phosphoribosylglycinamide <=> ADP + Orthophosphate + 5'-Phosphoribosyl-N-formylglycinamide (R06974, EC 6.3.1.21). Catalysed by phosphoribosylglycinamide formyltransferase 2: OCC_06671.
Step 4: 5'-Phosphoribosyl-N-formylglycinamide <=> 2-(Formamido)-N1-(5'-phosphoribosyl)acetamidine. ATP + 5'-Phosphoribosyl-N-formylglycinamide + L-Glutamine + H2O <=> ADP + Orthophosphate + 2-(Formamido)-N1-(5'-phosphoribosyl)acetamidine + L-Glutamate (R04463, EC 6.3.5.3). Catalysed by phosphoribosylformylglycinamidine synthase subunit PurS: OCC_06641; phosphoribosylformylglycinamidine synthase subunit PurQ / glutaminase: OCC_13795, OCC_13800; phosphoribosylformylglycinamidine synthase subunit PurL: OCC_06616.
Step 5: 2-(Formamido)-N1-(5'-phosphoribosyl)acetamidine <=> Aminoimidazole ribotide. ATP + 2-(Formamido)-N1-(5'-phosphoribosyl)acetamidine <=> ADP + Orthophosphate + Aminoimidazole ribotide (R04208, EC 6.3.3.1). Catalysed by phosphoribosylformylglycinamidine cyclo-ligase: OCC_06676.
Step 6: Aminoimidazole ribotide <=> 5-Carboxyamino-1-(5-phospho-D-ribosyl)imidazole. Reaction R07404. No gene is listed for this step.
Step 7: 5-Carboxyamino-1-(5-phospho-D-ribosyl)imidazole <=> 1-(5-Phospho-D-ribosyl)-5-amino-4-imidazolecarboxylate (R07405, EC 5.4.99.18). Catalysed by 5-(carboxyamino)imidazole ribonucleotide mutase: OCC_06666.
Step 8: 1-(5-Phospho-D-ribosyl)-5-amino-4-imidazolecarboxylate <=> 1-(5'-Phosphoribosyl)-5-amino-4-(N-succinocarboxamide)-imidazole. ATP + 1-(5-Phospho-D-ribosyl)-5-amino-4-imidazolecarboxylate + L-Aspartate <=> ADP + Orthophosphate + 1-(5'-Phosphoribosyl)-5-amino-4-(N-succinocarboxamide)-imidazole (R04591, EC 6.3.2.6). Catalysed by phosphoribosylaminoimidazole-succinocarboxamide synthase: OCC_06566, OCC_06686.
Step 9: 1-(5'-Phosphoribosyl)-5-amino-4-(N-succinocarboxamide)-imidazole <=> 1-(5'-Phosphoribosyl)-5-amino-4-imidazolecarboxamide. 1-(5'-Phosphoribosyl)-5-amino-4-(N-succinocarboxamide)-imidazole <=> Fumarate + 1-(5'-Phosphoribosyl)-5-amino-4-imidazolecarboxamide (R04559, EC 4.3.2.2). Catalysed by adenylosuccinate lyase: OCC_01109.
